beta-Alanine metabolism in Clostridium sp. CAG:277
Subsystem of 1262790.0 (lanl/friendlyNets), a genome-scale metabolic model of Clostridium sp. CAG:277. It holds 3 reactions and 3 genes.
The model file names no subsystems; reactions are grouped by the subsystem or pathway that their identifiers have in BiGG, VMH, KEGG or MetaCyc, so a group may be only a fragment of its pathway.

- L-Aspartate + H+ -> beta-Alanine + CO2 in the cytosol. L-aspartate 1-carboxy-lyase (beta-alanine-forming) (EC 4.1.1.11, 4.1.1.15), encoded by CDE69373.1.
- NADH + 2 H+ + beta-Alanine <-> 3-Aminopropanal + H2O + NAD in the cytosol. 3-aminopropanal:NAD+ oxidoreductase (EC 1.2.1.-, 1.2.1.19, 1.2.1.3), encoded by CDE68001.1.
- ATP + beta-Alanine + Pantoate -> PPi + AMP + 2 H+ + PAN in the cytosol. (R)-Pantoate:beta-alanine ligase (AMP-forming) (EC 6.3.2.1), encoded by CDE69372.1.